Bile acid metabolism in Campylobacter coli Z156
Subsystem of AGORA2 Campylobacter coli Z156, a genome-scale metabolic model of Campylobacter coli Z156, version 2.01. It holds 4 reactions and 2 genes.

1. 7alpha,12alpha-dihydroxy-3-oxochol-4-enoate hydro-lyase (DHOCEHL)
   7alpha,12alpha-Dihydroxy-3-oxochol-4-enoate ⇌ Water + 12alpha-Hydroxy-3-oxochola-4,6-dienoate  (cytosol)
   Genes: eno [WP_002779413.1]

2. Glycodeoxycholate hydrolysis by bile salt hydrolase (EC 3.5.1.24), periplasmatic (GDCABSHepp)
   Glycodeoxycholic Acid + Water → deoxycholic acid + Glycine + proton  (periplasm)

3. rxn03289 (HC01459OR)
   3alpha,7alpha,12alpha,24-Tetrahydroxy-5beta-cholestanoyl-CoA + Nicotinamide adenine dinucleotide ⇌ 3alpha,7alpha,12alpha-trihydroxy-24-oxo-5beta-cholestan-26-oyl-CoA(4-) + proton + Nicotinamide adenine dinucleotide - reduced  (cytosol)
   Genes: WP_002782231.1

4. Taurodeoxycholate hydrolysis by bile salt hydrolase (EC 3.5.1.24), periplasmatic (TDCABSHepp)
   Water + Taurodeoxycholic acid → deoxycholic acid + Taurine  (periplasm)

Genes: eno, WP_002782231.1